Pathway: Glycine, serine and threonine metabolism - Bifidobacterium adolescentis 22L
KEGG pathway badl00260
Organism: Bifidobacterium adolescentis 22L (Prokaryotes > Bacteria > Actinomycetota > Bifidobacterium)
Derived from the reference map by orthology, which does not show that the pathway is active here.
Class: Metabolism > Amino acid metabolism

[Threonine biosynthesis, aspartate => homoserine => threonine (module M00018, complete in this genome)]
1. L-Aspartate => 4-Phospho-L-aspartate. ATP + L-Aspartate <=> ADP + 4-Phospho-L-aspartate (R00480, EC 2.7.2.4). Catalysed by aspartate kinase: BADO_0149.
2. 4-Phospho-L-aspartate => L-Aspartate 4-semialdehyde. L-Aspartate 4-semialdehyde + Orthophosphate + NADP+ <=> 4-Phospho-L-aspartate + NADPH + H+ (R02291, EC 1.2.1.11). Catalysed by aspartate-semialdehyde dehydrogenase: BADO_0151.
3. L-Aspartate 4-semialdehyde <=> L-Homoserine. L-Homoserine + NAD+ <=> L-Aspartate 4-semialdehyde + NADH + H+ (R01773, EC 1.1.1.3). Catalysed by homoserine dehydrogenase: BADO_1615. Alternatively: L-Homoserine + NADP+ <=> L-Aspartate 4-semialdehyde + NADPH + H+ (R01775, EC 1.1.1.3). Catalysed by homoserine dehydrogenase: BADO_1615.
4. L-Homoserine => O-Phospho-L-homoserine. ATP + L-Homoserine <=> ADP + O-Phospho-L-homoserine (R01771, EC 2.7.1.39). Catalysed by homoserine kinase: BADO_1616.
5. O-Phospho-L-homoserine => L-Threonine. O-Phospho-L-homoserine + H2O <=> L-Threonine + Orthophosphate (R01466, EC 4.2.3.1). Catalysed by threonine synthase: BADO_0951.

[Serine biosynthesis, glycerate-3P => serine (module M00020, complete in this genome)]
1. 3-Phospho-D-glycerate <=> 3-Phosphonooxypyruvate. 3-Phospho-D-glycerate + NAD+ <=> 3-Phosphonooxypyruvate + NADH + H+ (R01513, EC 1.1.1.95). Catalysed by D-3-phosphoglycerate dehydrogenase / 2-oxoglutarate reductase: BADO_1162.
2. 3-Phosphonooxypyruvate <=> O-Phospho-L-serine. O-Phospho-L-serine + 2-Oxoglutarate <=> 3-Phosphonooxypyruvate + L-Glutamate (R04173, EC 2.6.1.52). Catalysed by phosphoserine aminotransferase: BADO_0389.
3. O-Phospho-L-serine => L-Serine. O-Phospho-L-serine + H2O <=> L-Serine + Orthophosphate (R00582, EC 3.1.3.3). Catalysed by phosphoserine phosphatase: BADO_0558.

[Further reactions]
* Glycine <=> L-Serine. 5,10-Methylenetetrahydrofolate + Glycine + H2O <=> Tetrahydrofolate + L-Serine (R00945, EC 2.1.2.1). Catalysed by glycine hydroxymethyltransferase: BADO_0950.
* L-Serine => Pyruvate. L-Serine <=> Pyruvate + Ammonia (R00220, EC 4.3.1.17, 4.3.1.19). Catalysed by L-serine dehydratase: BADO_0694; threonine dehydratase: BADO_1676.
* L-Serine + L-Homocysteine => L-Cystathionine. L-Serine + L-Homocysteine <=> L-Cystathionine + H2O (R01290, EC 4.2.1.22). Catalysed by cystathionine beta-synthase: BADO_0502.
* Dihydrolipoylprotein => Lipoylprotein. Dihydrolipoylprotein + NAD+ <=> Lipoylprotein + NADH + H+ (R03815, EC 1.8.1.4). Catalysed by dihydrolipoyl dehydrogenase: BADO_1001.
* L-Threonine <=> Glycine. L-Threonine <=> Glycine + Acetaldehyde (R00751, EC 4.1.2.48). Catalysed by threonine aldolase: BADO_0540.
* Glycine <=> L-Allothreonine. L-Allothreonine <=> Glycine + Acetaldehyde (R06171, EC 4.1.2.48). Catalysed by threonine aldolase: BADO_0540.
* L-Threonine => 2-Oxobutanoate. L-Threonine <=> 2-Oxobutanoate + Ammonia (R00996, EC 4.3.1.19). Catalysed by threonine dehydratase: BADO_1676.
* L-Serine => L-Cysteine. L-Serine + Hydrogen sulfide <=> L-Cysteine + H2O (R00891, EC 4.2.1.22). Catalysed by cystathionine beta-synthase: BADO_0502.
* L-Serine => L-Tryptophan. L-Serine + Indoleglycerol phosphate <=> L-Tryptophan + D-Glyceraldehyde 3-phosphate + H2O (R02722, EC 4.2.1.20). Catalysed by tryptophan synthase alpha chain: BADO_0840; tryptophan synthase beta chain: BADO_0839.
* D-Glycerate => 2-Phospho-D-glycerate. D-Glycerate + ATP <=> 2-Phospho-D-glycerate + ADP (R08572, EC 2.7.1.165). Catalysed by glycerate 2-kinase: BADO_1342.
* 2-Phospho-D-glycerate <=> 3-Phospho-D-glycerate (R01518, EC 5.4.2.11). Catalysed by 2,3-bisphosphoglycerate-dependent phosphoglycerate mutase: BADO_0384, BADO_0922.

[Other genes on the map]
* BADO_1383: glycine cleavage system H protein [K02437]

[Modules complete in this genome]
* Serine biosynthesis, glycerate-3P => serine (M00020)
* Threonine biosynthesis, aspartate => homoserine => threonine (M00018)
